KBase model GCF_000830005.1: Pyrimidine metabolism
Organism: Streptomyces vietnamensis
49 reactions and 44 genes.
The model file names no subsystems; reactions are grouped by the subsystem or pathway that their identifiers have in BiGG, VMH, KEGG or MetaCyc, so a group may be only a fragment of its pathway.

1. ATP:CMP phosphotransferase, EC 2.7.4.14, 2.7.4.25
   ATP + CMP + H+ ⇌ ADP + CDP  (cytosol)
   Genes: SVTN_RS08405

2. 2'-Deoxycytidine diphosphate:oxidized-thioredoxin 2'-oxidoreductase, EC 1.17.4.1
   CDP + trdrd → H2O + dCDP + trdox  (cytosol)
   Genes: SVTN_RS25310 or SVTN_RS25315

3. ATP:dCDP phosphotransferase, EC 2.7.4.6
   ATP + dCDP ⇌ ADP + dCTP  (cytosol)
   Genes: SVTN_RS12930

4. dCTP aminohydrolase, EC 3.5.4.13
   H2O + H+ + dCTP → NH3 + dUTP  (cytosol)
   Genes: SVTN_RS28505 and SVTN_RS28500 and SVTN_RS17825

5. ATP:dUDP phosphotransferase, EC 2.7.4.6
   ATP + dUDP ⇌ ADP + dUTP  (cytosol)
   Genes: SVTN_RS12930

6. dUTP nucleotidohydrolase, EC 3.6.1.19, 3.6.1.23
   H2O + dUTP → PPi + 2 H+ + dUMP  (cytosol)
   Genes: SVTN_RS28350

7. ATP:deoxyuridine 5'-phosphotransferase, EC 2.7.1.21
   ATP + Deoxyuridine ⇌ ADP + H+ + dUMP  (cytosol)
   Genes: SVTN_RS28250

8. 2'-Deoxyuridine 5'-monophosphate phosphohydrolase, EC 3.1.3.5
   H2O + dUMP → Phosphate + Deoxyuridine  (cytosol)
   Genes: SVTN_RS20425 and SVTN_RS28510

9. deoxyuridine:orthophosphate 2-deoxy-D-ribosyltransferase, EC 2.4.2.1, 2.4.2.23, 2.4.2.3
   Phosphate + Deoxyuridine ⇌ Uracil + deoxyribose-1-phosphate  (cytosol)
   Genes: SVTN_RS23830

10. uracil hydro-lyase (adding D-ribose 5-phosphate;pseudouridine-5'-phosphate-forming), EC 3.2.-.-, 4.2.1.70
   Uracil + ribose-5-phosphate → H2O + Pseudouridine 5'-phosphate  (cytosol)
   Genes: (SVTN_RS22975 and SVTN_RS27565) or (SVTN_RS10060 and SVTN_RS08450 and SVTN_RS07835)

11. UMP:diphosphate phospho-alpha-D-ribosyltransferase, EC 2.4.2.9
   Uracil + PRPP → PPi + H+ + UMP  (cytosol)
   Genes: SVTN_RS19700 and SVTN_RS06795

12. Uridine 5'-monophosphate phosphohydrolase, EC 3.1.3.5
   H2O + UMP → Phosphate + Uridine  (cytosol)
   Genes: SVTN_RS20425 and SVTN_RS28510

13. GTP:uridine 5'-phosphotransferase, EC 2.7.1.48
   GTP + Uridine ⇌ GDP + H+ + UMP  (cytosol)
   Genes: SVTN_RS09500

14. ATP:uridine 5'-phosphotransferase, EC 2.7.1.48
   ATP + Uridine ⇌ ADP + H+ + UMP  (cytosol)
   Genes: SVTN_RS09500

15. ITP:uridine 5'-phosphotransferase, EC 2.7.1.48
   ITP + Uridine ⇌ H+ + IDP + UMP  (cytosol)
   Genes: SVTN_RS09500

16. ITP:cytidine 5'-phosphotransferase, EC 2.7.1.48
   ITP + Cytidine ⇌ CMP + H+ + IDP  (cytosol)
   Genes: SVTN_RS08405

17. Cytidine aminohydrolase, EC 3.5.4.5
   H2O + H+ + Cytidine ⇌ NH3 + Uridine  (cytosol)
   Genes: SVTN_RS23690

18. thymidine:phosphate deoxy-alpha-D-ribosyltransferase, EC 2.4.2.2, 2.4.2.4
   Phosphate + Thymidine ⇌ Thymine + deoxyribose-1-phosphate  (cytosol)
   Genes: SVTN_RS23695

19. 5,10-Methylenetetrahydrofolate:dUMP C-methyltransferase, EC 2.1.1.45
   5-10-Methylenetetrahydrofolate + dUMP → dTMP + Dihydrofolate  (cytosol)
   Genes: SVTN_RS01795

20. Thymidylate 5'-phosphohydrolase, EC 3.1.3.35, 3.1.3.5
   H2O + dTMP → Phosphate + Thymidine  (cytosol)
   Genes: SVTN_RS20425 and SVTN_RS28510

21. ATP:thymidine 5'-phosphotransferase, EC 2.7.1.21
   ATP + Thymidine ⇌ ADP + H+ + dTMP  (cytosol)
   Genes: SVTN_RS28250

22. ATP:dTMP phosphotransferase, EC 2.7.4.12, 2.7.4.13, 2.7.4.9
   ATP + H+ + dTMP ⇌ ADP + dTDP  (cytosol)
   Genes: SVTN_RS17195

23. ATP:dTDP phosphotransferase, EC 2.7.4.6
   ATP + dTDP ⇌ ADP + TTP  (cytosol)
   Genes: SVTN_RS12930

24. ATP:dCMP phosphotransferase, EC 2.7.4.14, 2.7.4.25
   ATP + H+ + dCMP ⇌ ADP + dCDP  (cytosol)
   Genes: SVTN_RS08405

25. NADPH:oxidized-thioredoxin oxidoreductase, EC 1.6.4.5, 1.8.1.9
   NADPH + H+ + trdox ⇌ NADP + trdrd  (cytosol)
   Genes: SVTN_RS19015 and SVTN_RS01475

26. 2'-Deoxyuridine 5'-diphosphate:oxidized-thioredoxin 2'-oxidoreductase, EC 1.17.4.1
   UDP + trdrd → H2O + dUDP + trdox  (cytosol)
   Genes: SVTN_RS25310 or SVTN_RS25315

27. ATP:CDP phosphotransferase, EC 2.7.4.6
   ATP + CDP ⇌ ADP + CTP  (cytosol)
   Genes: SVTN_RS12930

28. UTP:ammonia ligase(ADP-forming), EC 6.3.4.2
   ATP + NH3 + UTP ⇌ ADP + Phosphate + CTP + 2 H+  (cytosol)
   Genes: SVTN_RS08505 and SVTN_RS29410

29. CTP aminohydrolase, EC 3.5.4.13
   H2O + CTP + H+ → NH3 + UTP  (cytosol)
   Genes: SVTN_RS28505 and SVTN_RS28500 and SVTN_RS17825

30. UTP:L-glutamine amido-ligase (ADP-forming), EC 6.3.4.2
   H2O + ATP + L-Glutamine + UTP → ADP + Phosphate + L-Glutamate + CTP + 2 H+  (cytosol)
   Genes: SVTN_RS08505 and SVTN_RS29410

31. UTP:cytidine 5'-phosphotransferase, EC 2.7.1.48
   UTP + Cytidine ⇌ UDP + CMP + H+  (cytosol)
   Genes: SVTN_RS09500

32. ATP:UDP phosphotransferase, EC 2.7.4.6
   ATP + UDP ⇌ ADP + UTP  (cytosol)
   Genes: SVTN_RS12930

33. 2'-Deoxycytidine 5'-monophosphate phosphohydrolase, EC 3.1.3.-, 3.1.3.5
   H2O + dCMP → Phosphate + Deoxycytidine  (cytosol)
   Genes: SVTN_RS20425 and SVTN_RS28510

34. Deoxycytidine aminohydrolase, EC 3.5.4.14, 3.5.4.5
   H2O + H+ + Deoxycytidine → NH3 + Deoxyuridine  (cytosol)
   Genes: SVTN_RS23690

35. Cytosine aminohydrolase, EC 3.5.4.1
   H2O + H+ + Cytosine → NH3 + Uracil  (cytosol)
   Genes: SVTN_RS22560 and SVTN_RS34465 and SVTN_RS16370 and SVTN_RS09105 and SVTN_RS22555

36. Orotidine-5'-phosphate:diphosphate phospho-alpha-D-ribosyl-transferase, EC 2.4.2.10
   PRPP + Orotate → PPi + H+ + Orotidylic acid  (cytosol)
   Genes: SVTN_RS17695

37. orotidine-5'-phosphate carboxy-lyase (UMP-forming), EC 4.1.1.23
   H+ + Orotidylic acid → CO2 + UMP  (cytosol)
   Genes: SVTN_RS06760

38. (S)-Dihydroorotate amidohydrolase, EC 3.5.2.3
   H2O + S-Dihydroorotate ⇌ H+ + N-Carbamoyl-L-aspartate  (cytosol)
   Genes: SVTN_RS34495 and SVTN_RS41155 and SVTN_RS06785

39. 2',3'-Cyclic CMP 3'-nucleotidohydrolase, EC 3.1.4.16
   H2O + 2',3'-Cyclic CMP → H+ + 3'-CMP  (cytosol)
   Genes: SVTN_RS09680

40. Cytidine-5'-monophosphate phosphohydrolase, EC 3.1.3.5, 3.1.3.91
   H2O + CMP → Phosphate + Cytidine  (cytosol)
   Genes: SVTN_RS20425 and SVTN_RS28510

41. GTP:cytidine 5'-phosphotransferase, EC 2.7.1.-, 2.7.1.48
   GTP + Cytidine ⇌ GDP + CMP + H+  (cytosol)
   Genes: SVTN_RS09500

42. ATP:cytidine 5'-phosphotransferase, EC 2.7.1.-, 2.7.1.213, 2.7.1.48
   ATP + Cytidine ⇌ ADP + CMP + H+  (cytosol)
   Genes: SVTN_RS09500

43. 2',3'-Cyclic UMP 3'-nucleotidohydrolase, EC 3.1.4.16
   H2O + 2',3'-Cyclic UMP → H+ + 3'-UMP  (cytosol)
   Genes: SVTN_RS09680

44. 5-Methylcytosine aminohydrolase, EC 3.5.4.1
   H2O + H+ + 5-Methylcytosine → NH3 + Thymine  (cytosol)
   Genes: SVTN_RS22560 and SVTN_RS16370 and SVTN_RS34465 and SVTN_RS09105 and SVTN_RS22555

45. P1,P4-bis(5'-uridyl)-tetraphosphate uridylohydrolase, EC 3.6.1.17
   H2O + UppppU → UTP + H+ + UMP  (cytosol)
   Genes: SVTN_RS12600

46. hydrogen-carbonate:L-glutamine amido-ligase (ADP-forming, carbamate-phosphorylating), EC 6.3.5.5
   H2O + 2 ATP + L-Glutamine + H2CO3 → 2 ADP + Phosphate + L-Glutamate + 2 H+ + Carbamoylphosphate  (cytosol)
   Genes: SVTN_RS06775 and SVTN_RS06770

47. Carbamoyl-phosphate:L-aspartate carbamoyltransferase, EC 2.1.3.2
   L-Aspartate + Carbamoylphosphate → Phosphate + H+ + N-Carbamoyl-L-aspartate  (cytosol)
   Genes: SVTN_RS06790

48. 5,6-Dihydrouracil amidohydrolase, EC 3.5.2.2
   H2O + Hydrouracil → H+ + 3-Ureidopropanoate  (cytosol)
   Genes: SVTN_RS30615

49. 5,6-Dihydrothymine amidohydrolase, EC 3.5.2.2
   H2O + Dihydrothymine → H+ + 3-Ureidoisobutyrate  (cytosol)
   Genes: SVTN_RS30615